Fatty acid oxidation in Blautia nov ERR2221143
Subsystem of AGORA2 Blautia nov ERR2221143, a genome-scale metabolic model of Blautia nov ERR2221143, version 2.01. It holds 8 reactions and 4 genes.

- Acetyl-CoA + Butanoyl-CoA <-> 3-Oxohexanoyl-CoA + CoA in the cytosol. acetyl-CoA C-acyltransferase (butanoyl-CoA) (r) (EC 2.3.1.16), encoded by ERR2221143.contigs.RAST.CDS.867 or ERR2221143.contigs.RAST.CDS.867. MetaNetX MNXR343.
- Acetyl-CoA + Hexanoyl-CoA (n-C6:0CoA) <-> 3-Oxooctanoyl-CoA + CoA in the cytosol. acetyl-CoA C-acyltransferase (hexanoyl-CoA) (r) (EC 2.3.1.16), encoded by ERR2221143.contigs.RAST.CDS.867. MetaNetX MNXR344.
- Acetyl-CoA + Octanoyl-CoA (n-C8:0CoA) <-> 3-Oxodecanoyl-CoA + CoA in the cytosol. acetyl-CoA C-acyltransferase (octanoyl-CoA) (r) (EC 2.3.1.16), encoded by ERR2221143.contigs.RAST.CDS.867. MetaNetX MNXR345.
- Acetyl-CoA + Decanoyl-CoA (n-C10:0CoA) <-> 3-Oxododecanoyl-CoA + CoA in the cytosol. acetyl-CoA C-acyltransferase (decanoyl-CoA) (r) (EC 2.3.1.16), encoded by ERR2221143.contigs.RAST.CDS.867. MetaNetX MNXR346.
- Acetyl-CoA + Dodecanoyl-CoA (n-C12:0CoA) <-> 3-Oxotetradecanoyl-CoA + CoA in the cytosol. acetyl-CoA C-acyltransferase (dodecanoyl-CoA) (r) (EC 2.3.1.16), encoded by ERR2221143.contigs.RAST.CDS.867. MetaNetX MNXR347.
- Acetyl-CoA + Tetradecanoyl-CoA (n-C14:0CoA) <-> 3-oxopalmitoyl-CoA(4-) + CoA in the cytosol. acetyl-CoA C-acyltransferase (tetradecanoyl-CoA) (r) (EC 2.3.1.16), encoded by ERR2221143.contigs.RAST.CDS.867. MetaNetX MNXR348.
- acyl carrier protein + Acetyl-CoA <-> Acetyl-ACP + CoA in the cytosol. Acetyl Coenzyme A Acp Transacylase (EC 2.3.1.38), encoded by ERR2221143.contigs.RAST.CDS.2064 and ERR2221143.contigs.RAST.CDS.2069. MetaNetX MNXR35617.
- acyl carrier protein + Malonyl-CoA <-> CoA + Malonyl-[acyl-carrier protein] in the cytosol. Malonyl Coenzyme A-Acp Transacylase (EC 2.3.1.85), encoded by ERR2221143.contigs.RAST.CDS.2067. MetaNetX MNXR35619.

Genes: ERR2221143.contigs.RAST.CDS.867, ERR2221143.contigs.RAST.CDS.2064, ERR2221143.contigs.RAST.CDS.2069, ERR2221143.contigs.RAST.CDS.2067